Valine, leucine and isoleucine biosynthesis in Clostridiales bacterium UBA644 (metagenomic species pangenome msp_0771)
Subsystem of Gut microbiome atlas model msp_0771, a genome-scale metabolic model of Clostridiales bacterium UBA644 (metagenomic species pangenome msp_0771). It holds 3 reactions.
The model file names no subsystems; reactions are grouped by the subsystem or pathway that their identifiers have in BiGG, VMH, KEGG or MetaCyc, so a group may be only a fragment of its pathway.

- Pyruvate + L-Valine <=> L-Alanine + 3-Methyl-2-oxobutanoate in the cytosol. L-Valine:pyruvate aminotransferase (EC 2.6.1.66), no gene assigned.
- H2O + Acetyl-CoA + 3-Methyl-2-oxobutanoate => CoA + H+ + 2-Isopropylmalate in the cytosol. 3-Carboxy-3-hydroxy-4-methylpentanoate 3-methyl-2-oxobutanoate-lyase (EC 2.3.3.13, 4.1.3.12), no gene assigned.
- H2O + Pyruvate + Acetyl-CoA => CoA + H+ + D-Citramalate in the cytosol. rxn05109 (EC 2.3.3.-, 2.3.1.182), no gene assigned.